Cardiolipin Biosynthesis CL(18:2(9Z,12Z)/20:2(11Z,14Z)/22:5(4Z,7Z,10Z,13Z,16Z)/22:6(4Z,7Z,10Z,13Z,16Z,19Z)) (SMP0658051)

Organism: Rattus norvegicus
Category: Metabolite Pathway / Metabolic

Summary:
Cardiolipin (CL) is an important component of the inner mitochondrial membrane where it constitutes about 20% of the total lipid composition. It is essential for the optimal function of numerous enzymes that are involved in mitochondrial energy metabolism (Wikipedia). Cardiolipin biosynthesis occurs mainly in the mitochondria, but there also exists an alternative synthesis route for CDP-diacylglycerol that takes place in the endoplasmic reticulum. This second route may supplement this pathway. All membrane-localized enzymes are coloured dark green in the image. First, dihydroxyacetone phosphate (or glycerone phosphate) from glycolysis is used by the cytosolic enzyme glycerol-3-phosphate dehydrogenase [NAD(+)] to synthesize sn-glycerol 3-phosphate. Second, the mitochondrial outer membrane enzyme glycerol-3-phosphate acyltransferase esterifies an acyl-group to the sn-1 position of sn-glycerol 3-phosphate to form 1-acyl-sn-glycerol 3-phosphate (lysophosphatidic acid or LPA). Third, the enzyme 1-acyl-sn-glycerol-3-phosphate acyltransferase converts LPA into phosphatidic acid (PA or 1,2-diacyl-sn-glycerol 3-phosphate) by esterifying an acyl-group to the sn-2 position of the glycerol backbone. PA is then transferred to the inner mitochondrial membrane to continue cardiolipin synthesis. Fourth, magnesium-dependent phosphatidate cytidylyltransferase catalyzes the conversion of PA into CDP-diacylglycerol. Fifth, CDP-diacylglycerol--glycerol-3-phosphate 3-phosphatidyltransferase synthesizes phosphatidylglycerophosphate (PGP). Sixth, phosphatidylglycerophosphatase and protein-tyrosine phosphatase dephosphorylates PGP to form phosphatidylglycerol (PG). Last, cardiolipin synthase catalyzes the synthesis of cardiolipin by transferring a phosphatidyl group from a second CDP-diacylglycerol to PG. It requires a divalent metal cation cofactor.

References:
PMID 15057822, PMID 22673903, PMID 15489334, PMID 15632090